Psychrobacter_sp_A36_bc80_testmultiplegenomes (TheMEMOLab/SalmonMicrobialGenomeAtlas_SMGA): Ubiquinone and other terpenoid-quinone biosynthesis
Organism: an organism or community that the file does not name
15 reactions and 15 genes.
The model file names no subsystems; reactions are grouped by the subsystem or pathway that their identifiers have in BiGG, VMH, KEGG or MetaCyc, so a group may be only a fragment of its pathway.

- 2-Oxoglutarate + L-Tyrosine ⇌ L-Glutamate + 3-(4-Hydroxyphenyl)pyruvate in the cytosol. L tyrosine 2 oxoglutarate aminotransferase (EC 2.6.1.1, 2.6.1.5, 2.6.1.57), encoded by Psychrobacter_sp._A36_bc80__testmultiplegenomes.RAST.CDS.2460 or Psychrobacter_sp._A36_bc80__testmultiplegenomes.RAST.CDS.2460 or (Psychrobacter_sp._A36_bc80__testmultiplegenomes.RAST.CDS.2267 or Psychrobacter_sp._A36_bc80__testmultiplegenomes.RAST.CDS.3517 or Psychrobacter_sp._A36_bc80__testmultiplegenomes.RAST.CDS.747 or Psychrobacter_sp._A36_bc80__testmultiplegenomes.RAST.CDS.3518 or Psychrobacter_sp._A36_bc80__testmultiplegenomes.RAST.CDS.3519) or (Psychrobacter_sp._A36_bc80__testmultiplegenomes.RAST.CDS.1267 and Psychrobacter_sp._A36_bc80__testmultiplegenomes.RAST.CDS.2420).
- O2 + 3-(4-Hydroxyphenyl)pyruvate → CO2 + Homogentisate in the cytosol. 4 Hydroxyphenylpyruvate oxygen oxidoreductase hydroxylating decarboxylating (EC 1.13.11.27), encoded by Psychrobacter_sp._A36_bc80__testmultiplegenomes.RAST.CDS.2462.
- Chorismate → Pyruvate + 4-Hydroxybenzoate in the cytosol. chorismate pyruvate lyase 4 hydroxybenzoate forming (EC 4.1.3.40), encoded by Psychrobacter_sp._A36_bc80__testmultiplegenomes.RAST.CDS.141.
- 4-Hydroxybenzoate + All-trans-Octaprenyl diphosphate → H+ + Diphosphate + 3-Octaprenyl-4-hydroxybenzoate in the cytosol. all trans octaprenyl diphosphate 4 hydroxybenzoate 3 octaprenyltransferase (EC 2.5.1.-, 2.5.1.39), encoded by Psychrobacter_sp._A36_bc80__testmultiplegenomes.RAST.CDS.1561.
- H+ + 3-Octaprenyl-4-hydroxybenzoate → CO2 + 2-Octaprenylphenol in the cytosol. 3 octaprenyl 4 hydroxybenzoate carboxy lyase (EC 4.1.1.-), encoded by unknown gene.
- H+ + O2 + NADPH + 2-Octaprenylphenol → H2O + NADP+ + 2-Octaprenyl-6-hydroxyphenol in the cytosol. R04987 (EC 1.14.13.-), encoded by Psychrobacter_sp._A36_bc80__testmultiplegenomes.RAST.CDS.3629.
- S-Adenosyl-L-methionine + 2-Octaprenyl-6-hydroxyphenol ⇌ H+ + S-Adenosyl-L-homocysteine + 2-Octaprenyl-6-methoxyphenol in the cytosol. S adenosyl L methionine 3 all trans octaprenylbenzene 1 2 diol 2 O methyltransferase (EC 2.1.1.222), encoded by Psychrobacter_sp._A36_bc80__testmultiplegenomes.RAST.CDS.444 or Psychrobacter_sp._A36_bc80__testmultiplegenomes.RAST.CDS.444.
- O2 + NADPH + 2-Octaprenyl-6-methoxyphenol → H2O + H+ + NADP+ + 2-Octaprenyl-6-methoxy-1,4-benzoquinone in the cytosol. R04989 (EC 1.14.13.-), encoded by Psychrobacter_sp._A36_bc80__testmultiplegenomes.RAST.CDS.3630 or Psychrobacter_sp._A36_bc80__testmultiplegenomes.RAST.CDS.3631.
- S-Adenosyl-L-methionine + 2-Octaprenyl-6-methoxy-1,4-benzoquinone → H+ + S-Adenosyl-L-homocysteine + 2-Octaprenyl-3-methyl-6-methoxy-1,4-benzoquinone in the cytosol. R_rxn03397 (EC 2.1.1.201), encoded by unknown gene.
- H+ + O2 + NADPH + 2-Octaprenyl-3-methyl-6-methoxy-1,4-benzoquinone → H2O + NADP+ + ocmhmxbq in the cytosol. 2 Octaprenyl 3 methyl 6 methoxy 1 4 benzoquinone NADPH2 oxygen oxidoreductase (EC 1.14.13.-), encoded by unknown gene.
- S-Adenosyl-L-methionine + ocmhmxbq ⇌ H+ + S-Adenosyl-L-homocysteine + Ubiquinone-8 in the cytosol. R05614 (EC 2.1.1.64), encoded by Psychrobacter_sp._A36_bc80__testmultiplegenomes.RAST.CDS.444 or Psychrobacter_sp._A36_bc80__testmultiplegenomes.RAST.CDS.444.
- 4-Hydroxybenzoate + atnodp → H+ + Diphosphate + nprnlhb in the cytosol. solanesyl diphosphate 4 hydroxybenzoate nonaprenyltransferase (EC 2.5.1.39), encoded by Psychrobacter_sp._A36_bc80__testmultiplegenomes.RAST.CDS.1561.
- Chorismate → Isochorismate in the cytosol. chorismate hydroxymutase (EC 5.4.4.2, 5.4.99.6), encoded by unknown gene.
- 2-Succinyl-6-hydroxy-2,4-cyclohexadiene-1-carboxylate → H2O + O-Succinylbenzoate in the cytosol. 1R 6R 6 hydroxy 2 succinylcyclohexa 2 4 diene 1 carboxylate hydrolyase 2 succinylbenzoate forming (EC 4.2.1.113), encoded by unknown gene.
- ATP + CoA + O-Succinylbenzoate → H+ + Diphosphate + AMP + O-Succinylbenzoyl-CoA in the cytosol. O Succinylbenzoate CoA ligase AMP forming (EC 6.2.1.26), encoded by unknown gene.